One subsystem of bsubtilis (hollowjellyfish0405/GEM-Analysis-gapseq-AlphaGEM-Zebrafish), a genome-scale metabolic model of an organism or community that the file does not name: 8 reactions and 7 genes.

reaction | equation | compartment | EC | gene rule | PMID
(2S,3R)-3-hydroxybutane-1,2,3-tricarboxylate pyruvate-lyase (succinate-forming) | Methylisocitrate ⇌ Pyruvate + Succinate | cytosol | 4.1.3.30 | sp_P54528_P54528 | -
methyisocitrate lyase, mitochondrial | 2-Methylcitrate ⇌ Pyruvate + Succinate | cytosol | 4.1.3.30 | sp_P54528_P54528 | -
Propanoate:CoA ligase (AMP-forming) | ATP + CoA + Propionate → PPi + H+ + AMP + Propionyl-CoA | cytosol | 6.2.1.17 | sp_P39062_P39062 | -
propanoyl-CoA:oxaloacetate C-propanoyltransferase (thioester-hydrolysing, 1-carboxyethyl-forming) | H2O + Oxaloacetate + Propionyl-CoA → H+ + CoA + 2-Methylcitrate | cytosol | 2.3.3.5, 4.1.3.31 | sp_P39119_P39119 or sp_P39120_P39120 or sp_P45858_P45858 | -
2-Hydroxybutane-1,2,3-tricarboxylate hydro-lyase | 2-Methylcitrate ⇌ H2O + cis-2-Methylaconitate | cytosol | 4.2.1.79 | sp_P45859_P45859 | -
(2S,3R)-3-Hydroxybutane-1,2,3-tricarboxylate hydro-lyase | Methylisocitrate ⇌ H2O + cis-2-Methylaconitate | cytosol | 4.2.1.99 | sp_P09339_P09339 | -
ATP:propanoate adenylyltransferase | ATP + Propionate → PPi + Propionyladenylate | cytosol | 6.2.1.17 | sp_P39062_P39062 | -
Propionyladenylate:CoA propionyltransferase | CoA + Propionyladenylate → H+ + AMP + Propionyl-CoA | cytosol | 6.2.1.17 | sp_P39062_P39062 | -

Subsystem: 2-methylcitrate cycle I